# Tyrosine metabolism - Campylobacter jejuni subsp. jejuni NCTC 11168-BN148
KEGG pathway cjb00350
Organism: Campylobacter jejuni subsp. jejuni NCTC 11168-BN148 (Prokaryotes > Bacteria > Campylobacterota > Campylobacter)
Projected from a reference pathway through KEGG orthologs, so not all of it need apply to this organism.
Class: Metabolism > Amino acid metabolism

[Reactions]
* L-Tyrosine <=> 3-(4-Hydroxyphenyl)pyruvate. L-Tyrosine + 2-Oxoglutarate <=> 3-(4-Hydroxyphenyl)pyruvate + L-Glutamate (R00734, EC 2.6.1.1, 2.6.1.9). Catalysed by aspartate aminotransferase: aspB (BN148_0762c); histidinol-phosphate aminotransferase: hisC (BN148_0317), BN148_1437c.
